AGORA2 Escherichia coli O26 H11 str CVM9942: Transport, periplasmatic (part 1 of 6)
Organism: Escherichia coli O26 H11 str CVM9942
1135 reactions.

1. 1,5-Diaminopentane diffusion extracellular to periplasm (15DAPtex)
   1,5-Diaminopentane [extracellular space] <-> 1,5-Diaminopentane [periplasm]

2. Lysine/Cadaverine antiporter, periplasmatic (CADVtpp)
   1,5-Diaminopentane [cytosol] + H+ [periplasm] + L-lysine [periplasm] <-> 1,5-Diaminopentane [periplasm] + H+ [cytosol] + L-lysine [cytosol]

3. L-lysine reversible transport via proton symport, periplasmatic (LYSt2rpp)
   H+ [periplasm] + L-lysine [periplasm] <-> H+ [cytosol] + L-lysine [cytosol]

4. L-lysine transport out via proton antiport (cytoplasm to extracellular), periplasmatic (LYSt3pp)
   H+ [periplasm] + L-lysine [cytosol] -> H+ [cytosol] + L-lysine [periplasm]

5. L-lysine diffusion extracellular to periplasm (LYS_Ltex)
   L-lysine [extracellular space] <-> L-lysine [periplasm]

6. 1,5-Diaminopentane (cadaverine) export, periplasmatic (15DAPtpp)
   1,5-Diaminopentane [cytosol] -> 1,5-Diaminopentane [periplasm]

7. 1-hydroxy S-ibuprofen-glucuronide diffusion extracellular to periplasm (1HIBUPGLU_Stex)
   1-hydroxy S-ibuprofen-glucuronide [extracellular space] <-> 1-hydroxy S-ibuprofen-glucuronide [periplasm]

8. Glucuronate transport in via proton symport (in),1-hydroxy S-ibuprofen-glucuronide, periplasmatic (1HIBUPGLU_St2pp)
   1-hydroxy S-ibuprofen-glucuronide [periplasm] + H+ [periplasm] -> 1-hydroxy S-ibuprofen-glucuronide [cytosol] + H+ [cytosol]

9. beta-glucuronidase reaction product export,1-hydroxy S-ibuprofen, periplasmatic (1HIBUP_Stepp)
   1-hydroxy S-ibuprofen [cytosol] -> 1-hydroxy S-ibuprofen [periplasm]

10. 1-hydroxy S-ibuprofen diffusion extracellular to periplasm (1HIBUP_Stex)
   1-hydroxy S-ibuprofen [extracellular space] <-> 1-hydroxy S-ibuprofen [periplasm]

11. 1-OH-midazolam-glucuronide diffusion extracellular to periplasm (1HMDGLUCtex)
   1-OH-midazolam-glucuronide [extracellular space] <-> 1-OH-midazolam-glucuronide [periplasm]

12. Glucuronate transport in via proton symport 1-OH-midazolam-glucuronide, periplasmatic (1HMDGLUCt2pp)
   1-OH-midazolam-glucuronide [periplasm] + H+ [periplasm] -> 1-OH-midazolam-glucuronide [cytosol] + H+ [cytosol]

13. beta-glucuronidase reaction product export 1-OH-midazolam, periplasmatic (1OHMDZtepp)
   1-OH-midazolam [cytosol] -> 1-OH-midazolam [periplasm]

14. 1-OH-midazolam diffusion extracellular to periplasm (1OHMDZtex)
   1-OH-midazolam [extracellular space] <-> 1-OH-midazolam [periplasm]

15. 2-Dehydro-3-deoxy-D-gluconate diffusion extracellular to periplasm (2DDGLCNtex)
   2-Dehydro-3-deoxy-D-gluconate [extracellular space] <-> 2-Dehydro-3-deoxy-D-gluconate [periplasm]

16. 2-dehydro-3-deoxy-D-gluconate transport via proton symport, reversible, periplasmatic (DDGLCNt2rpp)
   2-Dehydro-3-deoxy-D-gluconate [periplasm] + H+ [periplasm] <-> 2-Dehydro-3-deoxy-D-gluconate [cytosol] + H+ [cytosol]

17. 2-Demethylmenaquinone 8 diffusion extracellular to periplasm (2DMMQ8tex)
   2-Demethylmenaquinone 8 [extracellular space] <-> 2-Demethylmenaquinone 8 [periplasm]

18. 2-Demethylmenaquinone 8 uptake via ABC transporter, periplasmatic (2DMMQ8abcpp)
   2-Demethylmenaquinone 8 [periplasm] + ATP [cytosol] + H2O [cytosol] -> 2-Demethylmenaquinone 8 [cytosol] + ADP [cytosol] + H+ [cytosol] + phosphate [cytosol]

19. 2-hydroxy-atorvastatin-acyl-glucuronide diffusion extracellular to periplasm (2HATVACIDGLUCtex)
   2-hydroxy-atorvastatin-acyl-glucuronide [extracellular space] <-> 2-hydroxy-atorvastatin-acyl-glucuronide [periplasm]

20. Glucuronate transport in via proton symport 2-hydroxy-atorvastatin-acyl-glucuronide, periplasmatic (2HATVACIDGLUCt2pp)
   2-hydroxy-atorvastatin-acyl-glucuronide [periplasm] + H+ [periplasm] -> 2-hydroxy-atorvastatin-acyl-glucuronide [cytosol] + H+ [cytosol]

21. beta-glucuronidase reaction product export 2-hydroxy-atorvastatin-acid / ortho-hydroxy-atorvastatin acid, periplasmatic (2HATVACIDtepp)
   2-hydroxy-atorvastatin-acid / ortho-hydroxy-atorvastatin acid [cytosol] -> 2-hydroxy-atorvastatin-acid / ortho-hydroxy-atorvastatin acid [periplasm]

22. 2-hydroxy-atorvastatin-acid / ortho-hydroxy-atorvastatin acid diffusion extracellular to periplasm (2HATVACIDtex)
   2-hydroxy-atorvastatin-acid / ortho-hydroxy-atorvastatin acid [extracellular space] <-> 2-hydroxy-atorvastatin-acid / ortho-hydroxy-atorvastatin acid [periplasm]

23. 2-hydroxy-atorvastatin-lactone-glucuronide diffusion extracellular to periplasm (2HATVLACGLUCtex)
   2-hydroxy-atorvastatin-lactone-glucuronide [extracellular space] <-> 2-hydroxy-atorvastatin-lactone-glucuronide [periplasm]

24. Glucuronate transport in via proton symport 2-hydroxy-atorvastatin-lactone-glucuronide, periplasmatic (2HATVLACGLUCt2pp)
   2-hydroxy-atorvastatin-lactone-glucuronide [periplasm] + H+ [periplasm] -> 2-hydroxy-atorvastatin-lactone-glucuronide [cytosol] + H+ [cytosol]

25. beta-glucuronidase reaction product export 2-hydroxy-atorvastatin-lactone / ortho-hydroxy-atorvastatin lactone, periplasmatic (2HATVLACtepp)
   2-hydroxy-atorvastatin-lactone / ortho-hydroxy-atorvastatin lactone [cytosol] -> 2-hydroxy-atorvastatin-lactone / ortho-hydroxy-atorvastatin lactone [periplasm]

26. 2-hydroxy-atorvastatin-lactone / ortho-hydroxy-atorvastatin lactone diffusion extracellular to periplasm (2HATVLACtex)
   2-hydroxy-atorvastatin-lactone / ortho-hydroxy-atorvastatin lactone [extracellular space] <-> 2-hydroxy-atorvastatin-lactone / ortho-hydroxy-atorvastatin lactone [periplasm]

27. 2-hydroxy S-ibuprofen-glucuronide diffusion extracellular to periplasm (2HIBUPGLU_Stex)
   2-hydroxy S-ibuprofen-glucuronide [extracellular space] <-> 2-hydroxy S-ibuprofen-glucuronide [periplasm]

28. Glucuronate transport in via proton symport (in),2-hydroxy S-ibuprofen-glucuronide, periplasmatic (2HIBUPGLU_St2pp)
   2-hydroxy S-ibuprofen-glucuronide [periplasm] + H+ [periplasm] -> 2-hydroxy S-ibuprofen-glucuronide [cytosol] + H+ [cytosol]

29. beta-glucuronidase reaction product export,2-hydroxy-S-ibuprofen, periplasmatic (2HIBUP_Stepp)
   2-hydroxy-S-ibuprofen [cytosol] -> 2-hydroxy-S-ibuprofen [periplasm]

30. 2-hydroxy-S-ibuprofen diffusion extracellular to periplasm (2HIBUP_Stex)
   2-hydroxy-S-ibuprofen [extracellular space] <-> 2-hydroxy-S-ibuprofen [periplasm]

31. 2-Oxobutanoate diffusion extracellular to periplasm (2OBUTtex)
   2-Oxobutanoate [extracellular space] <-> 2-Oxobutanoate [periplasm]

32. 2-Oxobutanoate transport via proton symport, reversible, periplasmatic (2OBUTt2rpp)
   2-Oxobutanoate [periplasm] + H+ [periplasm] <-> 2-Oxobutanoate [cytosol] + H+ [cytosol]

33. 2-Hydroxy Carbamazepine Glucuronide diffusion extracellular to periplasm (2OH_CBZ_GLCtex)
   2-Hydroxy Carbamazepine Glucuronide [extracellular space] <-> 2-Hydroxy Carbamazepine Glucuronide [periplasm]

34. Glucuronate transport in via proton symport 2-Hydroxy Carbamazepine Glucuronide, periplasmatic (2OH_CBZ_GLCt2pp)
   2-Hydroxy Carbamazepine Glucuronide [periplasm] + H+ [periplasm] -> 2-Hydroxy Carbamazepine Glucuronide [cytosol] + H+ [cytosol]

35. beta-glucuronidase reaction product export 2-Hydroxycarbamazepine, periplasmatic (2OH_CBZtepp)
   2-Hydroxycarbamazepine [cytosol] -> 2-Hydroxycarbamazepine [periplasm]

36. 2-Hydroxycarbamazepine diffusion extracellular to periplasm (2OH_CBZtex)
   2-Hydroxycarbamazepine [extracellular space] <-> 2-Hydroxycarbamazepine [periplasm]

37. 2-Hydroxymetronidazole Glucuronide diffusion extracellular to periplasm (2OH_MTZ_GLCtex)
   2-Hydroxymetronidazole Glucuronide [extracellular space] <-> 2-Hydroxymetronidazole Glucuronide [periplasm]

38. Glucuronate transport in via proton symport 2-Hydroxymetronidazole Glucuronide, periplasmatic (2OH_MTZ_GLCt2pp)
   2-Hydroxymetronidazole Glucuronide [periplasm] + H+ [periplasm] -> 2-Hydroxymetronidazole Glucuronide [cytosol] + H+ [cytosol]

39. beta-glucuronidase reaction product export 2-Hydroxymetronidazole, periplasmatic (2OH_MTZtepp)
   2-Hydroxymetronidazole [cytosol] -> 2-Hydroxymetronidazole [periplasm]

40. 2-Hydroxymetronidazole diffusion extracellular to periplasm (2OH_MTZtex)
   2-Hydroxymetronidazole [extracellular space] <-> 2-Hydroxymetronidazole [periplasm]

41. (3,4-dihydroxyphenyl)acetate diffusion extracellular to periplasm (34DHPHAtex)
   (3,4-dihydroxyphenyl)acetate [extracellular space] <-> (3,4-dihydroxyphenyl)acetate [periplasm]

42. (3,4-dihydroxyphenyl)acetate transport in via proton symport reversible, periplasmatic (34DHPHAt2rpp)
   (3,4-dihydroxyphenyl)acetate [periplasm] + H+ [periplasm] <-> (3,4-dihydroxyphenyl)acetate [cytosol] + H+ [cytosol]

43. L-dopa diffusion extracellular to periplasm (34DHPHEtex)
   L-dopa [extracellular space] <-> L-dopa [periplasm]

44. L-Dopa/Dopamine antiport, periplasmatic (DOPA34DHPHEtpp)
   L-dopa [periplasm] + Dopamine [cytosol] <-> L-dopa [cytosol] + Dopamine [periplasm]

45. Dopamine diffusion extracellular to periplasm (DOPAtex)
   Dopamine [extracellular space] <-> Dopamine [periplasm]

46. 3-hydroxy S-ibuprofen-glucuronide diffusion extracellular to periplasm (3HIBUPGLU_Stex)
   3-hydroxy S-ibuprofen-glucuronide [extracellular space] <-> 3-hydroxy S-ibuprofen-glucuronide [periplasm]

47. Glucuronate transport in via proton symport (in),3-hydroxy S-ibuprofen-glucuronide, periplasmatic (3HIBUPGLU_St2pp)
   3-hydroxy S-ibuprofen-glucuronide [periplasm] + H+ [periplasm] -> 3-hydroxy S-ibuprofen-glucuronide [cytosol] + H+ [cytosol]

48. beta-glucuronidase reaction product export,3-hydroxy S-ibuprofen, periplasmatic (3HIBUP_Stepp)
   3-hydroxy S-ibuprofen [cytosol] -> 3-hydroxy S-ibuprofen [periplasm]

49. 3-hydroxy S-ibuprofen diffusion extracellular to periplasm (3HIBUP_Stex)
   3-hydroxy S-ibuprofen [extracellular space] <-> 3-hydroxy S-ibuprofen [periplasm]

50. 3-Hydroxyphenylacetate diffusion extracellular to periplasm (3HPHACtex)
   3-Hydroxyphenylacetate [extracellular space] <-> 3-Hydroxyphenylacetate [periplasm]

51. 3-Hydroxyphenylacetate transport in via proton symport reversible, periplasmatic (33HPHACt2rpp)
   3-Hydroxyphenylacetate [periplasm] + H+ [periplasm] <-> 3-Hydroxyphenylacetate [cytosol] + H+ [cytosol]

52. beta-glucuronidase reaction product export 3-methoxy-acetaminophen, periplasmatic (3MEACMPtepp)
   3-methoxy-acetaminophen [cytosol] -> 3-methoxy-acetaminophen [periplasm]

53. 3-methoxy-acetaminophen diffusion extracellular to periplasm (3MEACMPtex)
   3-methoxy-acetaminophen [extracellular space] <-> 3-methoxy-acetaminophen [periplasm]

54. 3-Hydroxy Carbamazepine Glucuronide diffusion extracellular to periplasm (3OH_CBZ_GLCtex)
   3-Hydroxy Carbamazepine Glucuronide [extracellular space] <-> 3-Hydroxy Carbamazepine Glucuronide [periplasm]

55. Glucuronate transport in via proton symport 3-Hydroxy Carbamazepine Glucuronide, periplasmatic (3OH_CBZ_GLCt2pp)
   3-Hydroxy Carbamazepine Glucuronide [periplasm] + H+ [periplasm] -> 3-Hydroxy Carbamazepine Glucuronide [cytosol] + H+ [cytosol]

56. beta-glucuronidase reaction product export 3-Hydroxycarbamazepine, periplasmatic (3OH_CBZtepp)
   3-Hydroxycarbamazepine [cytosol] -> 3-Hydroxycarbamazepine [periplasm]

57. 3-Hydroxycarbamazepine diffusion extracellular to periplasm (3OH_CBZtex)
   3-Hydroxycarbamazepine [extracellular space] <-> 3-Hydroxycarbamazepine [periplasm]

58. 3-Hydroxydesloratadine Glucuronide diffusion extracellular to periplasm (3OH_DLOR_GLCtex)
   3-Hydroxydesloratadine Glucuronide [extracellular space] <-> 3-Hydroxydesloratadine Glucuronide [periplasm]

59. Glucuronate transport in via proton symport 3-Hydroxydesloratadine Glucuronide, periplasmatic (3OH_DLOR_GLCt2pp)
   3-Hydroxydesloratadine Glucuronide [periplasm] + H+ [periplasm] -> 3-Hydroxydesloratadine Glucuronide [cytosol] + H+ [cytosol]

60. beta-glucuronidase reaction product export 3-Hydroxydesloratadine, periplasmatic (3OH_DLORtepp)
   3-Hydroxydesloratadine [cytosol] -> 3-Hydroxydesloratadine [periplasm]

61. 3-Hydroxydesloratadine diffusion extracellular to periplasm (3OH_DLORtex)
   3-Hydroxydesloratadine [extracellular space] <-> 3-Hydroxydesloratadine [periplasm]

62. 3-Hydroxy N-Desethylamiodarone Glucuronide (3-Hydroxy_MDEA_Glc) (M15) diffusion extracellular to periplasm (3OH_MDEA_GLCtex)
   3-Hydroxy N-Desethylamiodarone Glucuronide (3-Hydroxy_MDEA_Glc) (M15) [extracellular space] <-> 3-Hydroxy N-Desethylamiodarone Glucuronide (3-Hydroxy_MDEA_Glc) (M15) [periplasm]

63. Glucuronate transport in via proton symport 3-Hydroxy N-Desethylamiodarone Glucuronide (3-Hydroxy_MDEA_Glc) (M15), periplasmatic (3OH_MDEA_GLCt2pp)
   3-Hydroxy N-Desethylamiodarone Glucuronide (3-Hydroxy_MDEA_Glc) (M15) [periplasm] + H+ [periplasm] -> 3-Hydroxy N-Desethylamiodarone Glucuronide (3-Hydroxy_MDEA_Glc) (M15) [cytosol] + H+ [cytosol]

64. beta-glucuronidase reaction product export 3-Hydroxy N-Desethylamiodarone (3-Hydroxy_MDEA) (M8), periplasmatic (3OH_MDEAtepp)
   3-Hydroxy N-Desethylamiodarone (3-Hydroxy_MDEA) (M8) [cytosol] -> 3-Hydroxy N-Desethylamiodarone (3-Hydroxy_MDEA) (M8) [periplasm]

65. 3-Hydroxy N-Desethylamiodarone (3-Hydroxy_MDEA) (M8) diffusion extracellular to periplasm (3OH_MDEAtex)
   3-Hydroxy N-Desethylamiodarone (3-Hydroxy_MDEA) (M8) [extracellular space] <-> 3-Hydroxy N-Desethylamiodarone (3-Hydroxy_MDEA) (M8) [periplasm]

66. 3-Hydroxymorphinan O-Glucuronide diffusion extracellular to periplasm (3OH_MXN_GLCtex)
   3-Hydroxymorphinan O-Glucuronide [extracellular space] <-> 3-Hydroxymorphinan O-Glucuronide [periplasm]

67. Glucuronate transport in via proton symport 3-Hydroxymorphinan O-Glucuronide, periplasmatic (3OH_MXN_GLCt2pp)
   3-Hydroxymorphinan O-Glucuronide [periplasm] + H+ [periplasm] -> 3-Hydroxymorphinan O-Glucuronide [cytosol] + H+ [cytosol]

68. beta-glucuronidase reaction product export 3-Hydroxymorphinan, periplasmatic (3OH_MXNtepp)
   3-Hydroxymorphinan [cytosol] -> 3-Hydroxymorphinan [periplasm]

69. 3-Hydroxymorphinan diffusion extracellular to periplasm (3OH_MXNtex)
   3-Hydroxymorphinan [extracellular space] <-> 3-Hydroxymorphinan [periplasm]

70. 4-Aminobutanoate diffusion extracellular to periplasm (4ABUTtex)
   4-Aminobutanoate [extracellular space] <-> 4-Aminobutanoate [periplasm]

71. 4-aminobutyrate reversible transport in via proton symport, irreversible, periplasmatic (ABUTt2pp)
   4-Aminobutanoate [periplasm] + H+ [periplasm] -> 4-Aminobutanoate [cytosol] + H+ [cytosol]

72. 4-aminobutyrate/glutamate antiport, periplasmatic (GLUABUTt7pp)
   4-Aminobutanoate [cytosol] + L-glutamate [periplasm] <-> 4-Aminobutanoate [periplasm] + L-glutamate [cytosol]

73. 4-Aminobenzoate diffusion extracellular to periplasm (4ABZtex)
   4-Aminobenzoate [extracellular space] <-> 4-Aminobenzoate [periplasm]

74. 4-aminobenzoic acid transport via proton symport, periplasmatic (4ABZt2pp)
   4-Aminobenzoate [periplasm] + H+ [periplasm] -> 4-Aminobenzoate [cytosol] + H+ [cytosol]

75. 4-Dehydroxytempol 1-O-Glucuronide diffusion extracellular to periplasm (4DH_TPNO_1GLCtex)
   4-Dehydroxytempol 1-O-Glucuronide [extracellular space] <-> 4-Dehydroxytempol 1-O-Glucuronide [periplasm]

76. Glucuronate transport in via proton symport 4-Dehydroxytempol 1-O-Glucuronide, periplasmatic (4DH_TPNO_1GLCt2pp)
   4-Dehydroxytempol 1-O-Glucuronide [periplasm] + H+ [periplasm] -> 4-Dehydroxytempol 1-O-Glucuronide [cytosol] + H+ [cytosol]

77. beta-glucuronidase reaction product export 4-Dehydroxytempol, periplasmatic (4DH_TPNOtepp)
   4-Dehydroxytempol [cytosol] -> 4-Dehydroxytempol [periplasm]

78. 4-Dehydroxytempol diffusion extracellular to periplasm (4DH_TPNOtex)
   4-Dehydroxytempol [extracellular space] <-> 4-Dehydroxytempol [periplasm]

79. 4-OH-midazolam-glucuronide diffusion extracellular to periplasm (4HMDGLUCtex)
   4-OH-midazolam-glucuronide [extracellular space] <-> 4-OH-midazolam-glucuronide [periplasm]

80. Glucuronate transport in via proton symport 4-OH-midazolam-glucuronide, periplasmatic (4HMDGLUCt2pp)
   4-OH-midazolam-glucuronide [periplasm] + H+ [periplasm] -> 4-OH-midazolam-glucuronide [cytosol] + H+ [cytosol]

81. beta-glucuronidase reaction product export 4-OH-midazolam, periplasmatic (4OHMDZtepp)
   4-OH-midazolam [cytosol] -> 4-OH-midazolam [periplasm]

82. 4-OH-midazolam diffusion extracellular to periplasm (4OHMDZtex)
   4-OH-midazolam [extracellular space] <-> 4-OH-midazolam [periplasm]

83. 4-Hydroxydiclofenac Glucuronide diffusion extracellular to periplasm (4OH_DCF_GLCtex)
   4-Hydroxydiclofenac Glucuronide [extracellular space] <-> 4-Hydroxydiclofenac Glucuronide [periplasm]

84. Glucuronate transport in via proton symport 4-Hydroxydiclofenac Glucuronide, periplasmatic (4OH_DCF_GLCt2pp)
   4-Hydroxydiclofenac Glucuronide [periplasm] + H+ [periplasm] -> 4-Hydroxydiclofenac Glucuronide [cytosol] + H+ [cytosol]

85. beta-glucuronidase reaction product export 4-Hydroxydiclofenac, periplasmatic (4OH_DCFtepp)
   4-Hydroxydiclofenac [cytosol] -> 4-Hydroxydiclofenac [periplasm]

86. 4-Hydroxydiclofenac diffusion extracellular to periplasm (4OH_DCFtex)
   4-Hydroxydiclofenac [extracellular space] <-> 4-Hydroxydiclofenac [periplasm]

87. 4-Hydroxybenzyl Ketoprofen Glucuronide diffusion extracellular to periplasm (4OH_KP_GLCtex)
   4-Hydroxybenzyl Ketoprofen Glucuronide [extracellular space] <-> 4-Hydroxybenzyl Ketoprofen Glucuronide [periplasm]

88. Glucuronate transport in via proton symport 4-Hydroxybenzyl Ketoprofen Glucuronide, periplasmatic (4OH_KP_GLCt2pp)
   4-Hydroxybenzyl Ketoprofen Glucuronide [periplasm] + H+ [periplasm] -> 4-Hydroxybenzyl Ketoprofen Glucuronide [cytosol] + H+ [cytosol]

89. beta-glucuronidase reaction product export 4-Hydroxybenzyl Ketoprofen, periplasmatic (4OH_KPtepp)
   4-Hydroxybenzyl Ketoprofen [cytosol] -> 4-Hydroxybenzyl Ketoprofen [periplasm]

90. 4-Hydroxybenzyl Ketoprofen diffusion extracellular to periplasm (4OH_KPtex)
   4-Hydroxybenzyl Ketoprofen [extracellular space] <-> 4-Hydroxybenzyl Ketoprofen [periplasm]

91. 4-Hydroxy Levamisole Glucuronide diffusion extracellular to periplasm (4OH_LEVOLE_GLCtex)
   4-Hydroxy Levamisole Glucuronide [extracellular space] <-> 4-Hydroxy Levamisole Glucuronide [periplasm]

92. Glucuronate transport in via proton symport 4-Hydroxy Levamisole Glucuronide, periplasmatic (4OH_LEVOLE_GLCt2pp)
   4-Hydroxy Levamisole Glucuronide [periplasm] + H+ [periplasm] -> 4-Hydroxy Levamisole Glucuronide [cytosol] + H+ [cytosol]

93. beta-glucuronidase reaction product export 4-Hydroxy Levamisole (M1), periplasmatic (4OH_LEVOLEtepp)
   4-Hydroxy Levamisole (M1) [cytosol] -> 4-Hydroxy Levamisole (M1) [periplasm]

94. 4-Hydroxy Levamisole (M1) diffusion extracellular to periplasm (4OH_LEVOLEtex)
   4-Hydroxy Levamisole (M1) [extracellular space] <-> 4-Hydroxy Levamisole (M1) [periplasm]

95. 4-Hydroxymethamphetamine Glucuronide diffusion extracellular to periplasm (4OH_METH_GLCtex)
   4-Hydroxymethamphetamine Glucuronide [extracellular space] <-> 4-Hydroxymethamphetamine Glucuronide [periplasm]

96. Glucuronate transport in via proton symport 4-Hydroxymethamphetamine Glucuronide, periplasmatic (4OH_METH_GLCt2pp)
   4-Hydroxymethamphetamine Glucuronide [periplasm] + H+ [periplasm] -> 4-Hydroxymethamphetamine Glucuronide [cytosol] + H+ [cytosol]

97. beta-glucuronidase reaction product export 4-Hydroxymethamphetamine, periplasmatic (4OH_METHtepp)
   4-Hydroxymethamphetamine [cytosol] -> 4-Hydroxymethamphetamine [periplasm]

98. 4-Hydroxymethamphetamine diffusion extracellular to periplasm (4OH_METHtex)
   4-Hydroxymethamphetamine [extracellular space] <-> 4-Hydroxymethamphetamine [periplasm]

99. 4-Hydroxypropranolol Glucuronide diffusion extracellular to periplasm (4OH_PROPL_GLCtex)
   4-Hydroxypropranolol Glucuronide [extracellular space] <-> 4-Hydroxypropranolol Glucuronide [periplasm]

100. Glucuronate transport in via proton symport 4-Hydroxypropranolol Glucuronide, periplasmatic (4OH_PROPL_GLCt2pp)
   4-Hydroxypropranolol Glucuronide [periplasm] + H+ [periplasm] -> 4-Hydroxypropranolol Glucuronide [cytosol] + H+ [cytosol]

101. beta-glucuronidase reaction product export 4-Hydroxypropanolol, periplasmatic (4OH_PROPLtepp)
   4-Hydroxypropanolol [cytosol] -> 4-Hydroxypropanolol [periplasm]

102. 4-Hydroxypropanolol diffusion extracellular to periplasm (4OH_PROPLtex)
   4-Hydroxypropanolol [extracellular space] <-> 4-Hydroxypropanolol [periplasm]

103. 4-Hydroxy Triazolam Glucuronide diffusion extracellular to periplasm (4OH_TRZ_GLCtex)
   4-Hydroxy Triazolam Glucuronide [extracellular space] <-> 4-Hydroxy Triazolam Glucuronide [periplasm]

104. Glucuronate transport in via proton symport 4-Hydroxy Triazolam Glucuronide, periplasmatic (4OH_TRZ_GLCt2pp)
   4-Hydroxy Triazolam Glucuronide [periplasm] + H+ [periplasm] -> 4-Hydroxy Triazolam Glucuronide [cytosol] + H+ [cytosol]

105. beta-glucuronidase reaction product export 4-Hydroxytriazolam, periplasmatic (4OH_TRZtepp)
   4-Hydroxytriazolam [cytosol] -> 4-Hydroxytriazolam [periplasm]

106. 4-Hydroxytriazolam diffusion extracellular to periplasm (4OH_TRZtex)
   4-Hydroxytriazolam [extracellular space] <-> 4-Hydroxytriazolam [periplasm]

107. 4-Hydroxyvoriconazole Glucuronide diffusion extracellular to periplasm (4OH_VCZ_GLCtex)
   4-Hydroxyvoriconazole Glucuronide [extracellular space] <-> 4-Hydroxyvoriconazole Glucuronide [periplasm]

108. Glucuronate transport in via proton symport 4-Hydroxyvoriconazole Glucuronide, periplasmatic (4OH_VCZ_GLCt2pp)
   4-Hydroxyvoriconazole Glucuronide [periplasm] + H+ [periplasm] -> 4-Hydroxyvoriconazole Glucuronide [cytosol] + H+ [cytosol]

109. beta-glucuronidase reaction product export 4-Hydroxyvoriconazole, periplasmatic (4OH_VCZtepp)
   4-Hydroxyvoriconazole [cytosol] -> 4-Hydroxyvoriconazole [periplasm]

110. 4-Hydroxyvoriconazole diffusion extracellular to periplasm (4OH_VCZtex)
   4-Hydroxyvoriconazole [extracellular space] <-> 4-Hydroxyvoriconazole [periplasm]

111. 5-Fluorouracil diffusion extracellular to periplasm (5FURAtex)
   5-Fluorouracil [extracellular space] <-> 5-Fluorouracil [periplasm]

112. 5-Fluorouracil transport via Faciliated Diffusion, periplasmatic (5FURAtpp)
   5-Fluorouracil [periplasm] <-> 5-Fluorouracil [cytosol]

113. 5-Methyltetrahydrofolate diffusion extracellular to periplasm (5MTHFtex)
   5-Methyltetrahydrofolate [extracellular space] <-> 5-Methyltetrahydrofolate [periplasm]

114. 5-hydroxy-fluvastatin-glucuronide diffusion extracellular to periplasm (5OHFVSGLUtex)
   5-hydroxy-fluvastatin-glucuronide [extracellular space] <-> 5-hydroxy-fluvastatin-glucuronide [periplasm]

115. Glucuronate transport in via proton symport 5-hydroxy-fluvastatin-glucuronide, periplasmatic (5OHFVSGLUt2pp)
   5-hydroxy-fluvastatin-glucuronide [periplasm] + H+ [periplasm] -> 5-hydroxy-fluvastatin-glucuronide [cytosol] + H+ [cytosol]

116. beta-glucuronidase reaction product export 5-hydroxy-fluvastatin, periplasmatic (5OHFVStepp)
   5-hydroxy-fluvastatin [cytosol] -> 5-hydroxy-fluvastatin [periplasm]

117. 5-hydroxy-fluvastatin diffusion extracellular to periplasm (5OHFVStex)
   5-hydroxy-fluvastatin [extracellular space] <-> 5-hydroxy-fluvastatin [periplasm]

118. 5-Hydroxy-Sulfapyridine-O-Glucuronide diffusion extracellular to periplasm (5OH_SULFP_GLCtex)
   5-Hydroxy-Sulfapyridine-O-Glucuronide [extracellular space] <-> 5-Hydroxy-Sulfapyridine-O-Glucuronide [periplasm]

119. Glucuronate transport in via proton symport 5-Hydroxy-Sulfapyridine-O-Glucuronide, periplasmatic (5OH_SULFP_GLCt2pp)
   5-Hydroxy-Sulfapyridine-O-Glucuronide [periplasm] + H+ [periplasm] -> 5-Hydroxy-Sulfapyridine-O-Glucuronide [cytosol] + H+ [cytosol]

120. beta-glucuronidase reaction product export 5-Hydroxy-Sulfapyridine, periplasmatic (5OH_SULFPtepp)
   5-Hydroxy-Sulfapyridine [cytosol] -> 5-Hydroxy-Sulfapyridine [periplasm]

121. 5-Hydroxy-Sulfapyridine diffusion extracellular to periplasm (5OH_SULFPtex)
   5-Hydroxy-Sulfapyridine [extracellular space] <-> 5-Hydroxy-Sulfapyridine [periplasm]

122. 6-beta-OH-gliclazide-glucuronide diffusion extracellular to periplasm (6BHGLZGLCtex)
   6-beta-OH-gliclazide-glucuronide [extracellular space] <-> 6-beta-OH-gliclazide-glucuronide [periplasm]

123. Glucuronate transport in via proton symport 6-beta-OH-gliclazide-glucuronide, periplasmatic (6BHGLZGLCt2pp)
   6-beta-OH-gliclazide-glucuronide [periplasm] + H+ [periplasm] -> 6-beta-OH-gliclazide-glucuronide [cytosol] + H+ [cytosol]

124. beta-glucuronidase reaction product export 6-beta-OH-gliclazide, periplasmatic (6BHGLZtepp)
   6-beta-OH-gliclazide [cytosol] -> 6-beta-OH-gliclazide [periplasm]

125. 6-beta-OH-gliclazide diffusion extracellular to periplasm (6BHGLZtex)
   6-beta-OH-gliclazide [extracellular space] <-> 6-beta-OH-gliclazide [periplasm]

126. 6-hydroxy-fluvastatin-glucuronide diffusion extracellular to periplasm (6OHFVSGLUtex)
   6-hydroxy-fluvastatin-glucuronide [extracellular space] <-> 6-hydroxy-fluvastatin-glucuronide [periplasm]

127. Glucuronate transport in via proton symport 6-hydroxy-fluvastatin-glucuronide, periplasmatic (6OHFVSGLUt2pp)
   6-hydroxy-fluvastatin-glucuronide [periplasm] + H+ [periplasm] -> 6-hydroxy-fluvastatin-glucuronide [cytosol] + H+ [cytosol]

128. beta-glucuronidase reaction product export 6-hydroxy-fluvastatin, periplasmatic (6OHFVStepp)
   6-hydroxy-fluvastatin [cytosol] -> 6-hydroxy-fluvastatin [periplasm]

129. 6-hydroxy-fluvastatin diffusion extracellular to periplasm (6OHFVStex)
   6-hydroxy-fluvastatin [extracellular space] <-> 6-hydroxy-fluvastatin [periplasm]

130. 7-Aminoclonazepam diffusion extracellular to periplasm (7A_CZPtex)
   7-Aminoclonazepam [extracellular space] <-> 7-Aminoclonazepam [periplasm]

131. 7-beta-OH-gliclazide-glucuronide diffusion extracellular to periplasm (7BHGLZGLCtex)
   7-beta-OH-gliclazide-glucuronide [extracellular space] <-> 7-beta-OH-gliclazide-glucuronide [periplasm]

132. Glucuronate transport in via proton symport (in),7-beta-OH-gliclazide-glucuronide, periplasmatic (7BHGLZGLCt2pp)
   7-beta-OH-gliclazide-glucuronide [periplasm] + H+ [periplasm] -> 7-beta-OH-gliclazide-glucuronide [cytosol] + H+ [cytosol]

133. beta-glucuronidase reaction product export,7-beta-OH-gliclazide, periplasmatic (7BHGLZtepp)
   7-beta-OH-gliclazide [cytosol] -> 7-beta-OH-gliclazide [periplasm]

134. 7-beta-OH-gliclazide diffusion extracellular to periplasm (7BHGLZtex)
   7-beta-OH-gliclazide [extracellular space] <-> 7-beta-OH-gliclazide [periplasm]

135. 7-Dehydrochenodeoxycholate diffusion extracellular to periplasm (7DHCDCHOLtex)
   7-Dehydrochenodeoxycholate [extracellular space] <-> 7-Dehydrochenodeoxycholate [periplasm]

136. 3alpha,12alpha-Dihydroxy-7-oxo-5beta-cholanate diffusion extracellular to periplasm (7OCHOLATEtex)
   3alpha,12alpha-Dihydroxy-7-oxo-5beta-cholanate [extracellular space] <-> 3alpha,12alpha-Dihydroxy-7-oxo-5beta-cholanate [periplasm]

137. Bile acid transport, 7-Dehydrocholate, periplasmatic (BIACt4pp)
   3alpha,12alpha-Dihydroxy-7-oxo-5beta-cholanate [periplasm] + H+ [periplasm] <-> 3alpha,12alpha-Dihydroxy-7-oxo-5beta-cholanate [cytosol] + H+ [cytosol]

138. 7-hydroxy-Efavirenz Glucuronide diffusion extracellular to periplasm (7OH_EFV_GLCtex)
   7-hydroxy-Efavirenz Glucuronide [extracellular space] <-> 7-hydroxy-Efavirenz Glucuronide [periplasm]

139. Glucuronate transport in via proton symport 7-hydroxy-Efavirenz Glucuronide, periplasmatic (7OH_EFV_GLCt2pp)
   7-hydroxy-Efavirenz Glucuronide [periplasm] + H+ [periplasm] -> 7-hydroxy-Efavirenz Glucuronide [cytosol] + H+ [cytosol]

140. beta-glucuronidase reaction product export 7-hydroxy-Efavirenz, periplasmatic (7OH_EFVtepp)
   7-hydroxy-Efavirenz [cytosol] -> 7-hydroxy-Efavirenz [periplasm]

141. 7-hydroxy-Efavirenz diffusion extracellular to periplasm (7OH_EFVtex)
   7-hydroxy-Efavirenz [extracellular space] <-> 7-hydroxy-Efavirenz [periplasm]

142. 8,14-Dihydroxyefavirenz Glucuronide diffusion extracellular to periplasm (814DIOH_EFV_GLCtex)
   8,14-Dihydroxyefavirenz Glucuronide [extracellular space] <-> 8,14-Dihydroxyefavirenz Glucuronide [periplasm]

143. Glucuronate transport in via proton symport 8 14-Dihydroxyefavirenz Glucuronide, periplasmatic (814DIOH_EFV_GLCt2pp)
   8,14-Dihydroxyefavirenz Glucuronide [periplasm] + H+ [periplasm] -> 8,14-Dihydroxyefavirenz Glucuronide [cytosol] + H+ [cytosol]

144. beta-glucuronidase reaction product export 8 14-Dihydroxyefavirenz, periplasmatic (814DIOH_EFVtepp)
   8,14-Dihydroxyefavirenz [cytosol] -> 8,14-Dihydroxyefavirenz [periplasm]

145. 8,14-Dihydroxyefavirenz diffusion extracellular to periplasm (814DIOH_EFVtex)
   8,14-Dihydroxyefavirenz [extracellular space] <-> 8,14-Dihydroxyefavirenz [periplasm]

146. 8-hydroxy-Efavirenz Glucuronide diffusion extracellular to periplasm (8OH_EFV_GLCtex)
   8-hydroxy-Efavirenz Glucuronide [extracellular space] <-> 8-hydroxy-Efavirenz Glucuronide [periplasm]

147. Glucuronate transport in via proton symport 8-hydroxy-Efavirenz Glucuronide, periplasmatic (8OH_EFV_GLCt2pp)
   8-hydroxy-Efavirenz Glucuronide [periplasm] + H+ [periplasm] -> 8-hydroxy-Efavirenz Glucuronide [cytosol] + H+ [cytosol]

148. beta-glucuronidase reaction product export 8-hydroxy-Efavirenz, periplasmatic (8OH_EFVtepp)
   8-hydroxy-Efavirenz [cytosol] -> 8-hydroxy-Efavirenz [periplasm]

149. 8-hydroxy-Efavirenz diffusion extracellular to periplasm (8OH_EFVtex)
   8-hydroxy-Efavirenz [extracellular space] <-> 8-hydroxy-Efavirenz [periplasm]

150. acetaldehyde diffusion extracellular to periplasm (ACALDtex)
   Acetaldehyde [extracellular space] <-> Acetaldehyde [periplasm]

151. Acetaldehyde Reversible Transport, periplasmatic (ACALDtpp)
   Acetaldehyde [periplasm] <-> Acetaldehyde [cytosol]

152. N-acetyl-D-glucosamine diffusion extracellular to periplasm (ACGAMtex)
   N-acetyl-D-glucosamine [extracellular space] <-> N-acetyl-D-glucosamine [periplasm]

153. N-Acetyl-D-glucosamine transport via PEP:Pyr PTS, periplasmatic (ACGAptspp)
   N-acetyl-D-glucosamine [periplasm] + Phosphoenolpyruvate [cytosol] -> N-acetyl-D-glucosamine 6-phosphate(2-) [cytosol] + Pyruvate [cytosol]

154. Acetaminophen glucuronide diffusion extracellular to periplasm (ACMPGLUtex)
   Acetaminophen glucuronide [extracellular space] <-> Acetaminophen glucuronide [periplasm]

155. Glucuronate transport in via proton symport Acetaminophen glucuronide, periplasmatic (ACMPGLUt2pp)
   Acetaminophen glucuronide [periplasm] + H+ [periplasm] -> Acetaminophen glucuronide [cytosol] + H+ [cytosol]

156. Acetaminophen Glucuronide diffusion extracellular to periplasm (ACMP_GLCtex)
   Acetaminophen Glucuronide [extracellular space] <-> Acetaminophen Glucuronide [periplasm]

157. Glucuronate transport in via proton symport Acetaminophen Glucuronide, periplasmatic (ACMP_GLCt2pp)
   Acetaminophen Glucuronide [periplasm] + H+ [periplasm] -> Acetaminophen Glucuronide [cytosol] + H+ [cytosol]

158. beta-glucuronidase reaction product export Acetaminophen, periplasmatic (ACMPtepp)
   acetaminophen/ paracetamol [cytosol] -> acetaminophen/ paracetamol [periplasm]

159. acetaminophen/ paracetamol diffusion extracellular to periplasm (ACMPtex)
   acetaminophen/ paracetamol [extracellular space] <-> acetaminophen/ paracetamol [periplasm]

160. Acetyl 4-Aminobenzoylglycine Glucuronide diffusion extracellular to periplasm (AC_AMN_B_GLY_GLCtex)
   Acetyl 4-Aminobenzoylglycine Glucuronide [extracellular space] <-> Acetyl 4-Aminobenzoylglycine Glucuronide [periplasm]

161. Glucuronate transport in via proton symport Acetyl 4-Aminobenzoylglycine Glucuronide, periplasmatic (AC_AMN_B_GLY_GLCt2pp)
   Acetyl 4-Aminobenzoylglycine Glucuronide [periplasm] + H+ [periplasm] -> Acetyl 4-Aminobenzoylglycine Glucuronide [cytosol] + H+ [cytosol]

162. beta-glucuronidase reaction product export Acetyl 4-Aminobenzoylglycine, periplasmatic (AC_AMN_B_GLYtepp)
   Acetyl 4-Aminobenzoylglycine [cytosol] -> Acetyl 4-Aminobenzoylglycine [periplasm]

163. Acetyl 4-Aminobenzoylglycine diffusion extracellular to periplasm (AC_AMN_B_GLYtex)
   Acetyl 4-Aminobenzoylglycine [extracellular space] <-> Acetyl 4-Aminobenzoylglycine [periplasm]

164. acetate diffusion extracellular to periplasm (ACtex)
   Acetate [extracellular space] <-> Acetate [periplasm]

165. acetate transporter, periplasmatic (ACtrpp)
   Acetate [periplasm] <-> Acetate [cytosol]

166. Adenosine diffusion extracellular to periplasm (ADNtex)
   Adenosine [extracellular space] <-> Adenosine [periplasm]

167. Adenosine Transport Cnt3, periplasmatic (ADNCNT3tcpp)
   Adenosine [periplasm] + H+ [periplasm] <-> Adenosine [cytosol] + H+ [cytosol]

168. Adenosylcobalamin diffusion extracellular to periplasm (ADOCBLtex)
   Adenosylcobalamin [extracellular space] <-> Adenosylcobalamin [periplasm]

169. Adenosylcobalamin transport via ABC system, periplasmatic (ADOCBLabcpp)
   Adenosylcobalamin [periplasm] + ATP [cytosol] + H2O [cytosol] -> Adenosylcobalamin [cytosol] + ADP [cytosol] + H+ [cytosol] + phosphate [cytosol]

170. Release of B12 by SIMPle Diffusion, periplasmatic (CBLTDepp)
   Adenosylcobalamin [cytosol] -> Adenosylcobalamin [periplasm]

171. 2-Oxoglutarate diffusion extracellular to periplasm (AKGtex)
   2-Oxoglutarate [extracellular space] <-> 2-Oxoglutarate [periplasm]

172. 2-oxoglutarate reversible transport via symport, periplasmatic (AKGt2rpp)
   2-Oxoglutarate [periplasm] + H+ [periplasm] <-> 2-Oxoglutarate [cytosol] + H+ [cytosol]

173. L-alanyl-L-aspartate diffusion extracellular to periplasm (ALAASPtex)
   L-alanyl-L-aspartate [extracellular space] <-> L-alanyl-L-aspartate [periplasm]

174. L-alanyl-L-aspartate transport via ABC system, periplasmatic (ALAASPabcpp)
   L-alanyl-L-aspartate [periplasm] + ATP [cytosol] + H2O [cytosol] -> ADP [cytosol] + L-alanyl-L-aspartate [cytosol] + H+ [cytosol] + phosphate [cytosol]